. (ModelSEED/MicrobiomeNotebooks): Starch and sucrose metabolism
Organism: Clostridiales bacterium
8 reactions and 10 genes.
The model file names no subsystems; reactions are grouped by the subsystem or pathway that their identifiers have in BiGG, VMH, KEGG or MetaCyc, so a group may be only a fragment of its pathway.

1. ATP:alpha-D-glucose-1-phosphate adenylyltransferase, EC 2.7.7.27
   ATP + Glucose-1-phosphate -> PPi + ADPglucose  (cytosol)
   Genes: OLODHC_02435 and (OLODHC_02440 or OLODHC_15150 or OLODHC_15155)

2. beta-D-Glucose 1-phosphate 1,6-phosphomutase, EC 5.4.2.6
   beta-D-Glucose 1-phosphate <-> beta-D-Glucose 6-phosphate  (cytosol)
   Genes: OLODHC_02780

3. alpha,alpha-Trehalose-6-phosphate phosphoglucohydrolase, EC 3.2.1.122, 3.2.1.93
   H2O + Trehalose 6-phosphate <-> D-Glucose + D-glucose-6-phosphate  (cytosol)
   Genes: OLODHC_03415

4. Amylomaltase (maltotetraose), EC 2.4.1.25, 2.4.1.8, 3.2.1.20
   Maltose + Maltotetraose <-> D-Glucose + Maltopentaose  (cytosol)
   Genes: OLODHC_11560

5. Amylomaltase (maltopentaose), EC 2.4.1.25, 2.4.1.8, 3.2.1.20
   Maltose + Maltopentaose <-> D-Glucose + Maltohexaose  (cytosol)
   Genes: OLODHC_11560

6. Amylomaltase (maltotriose), EC 2.4.1.25, 2.4.1.8, 3.2.1.20
   Maltose + Amylotriose <-> D-Glucose + Maltotetraose  (cytosol)
   Genes: OLODHC_11560

7. Maltodextrin glucosidase (maltotriose), EC 2.4.1.8, 3.2.1.20
   H2O + Amylotriose <-> D-Glucose + Maltose  (cytosol)
   Genes: OLODHC_01400

8. maltose glucohydrolase, EC 3.2.1.20
   H2O + Maltose -> 2 D-Glucose  (cytosol)
   Genes: OLODHC_03105 or OLODHC_13260 or OLODHC_01400